Nucleotide Salvage Pathway in an organism or community that the file does not name
Subsystem of NT5001 (franciscozorrilla/melanie_screen_GEMs), a genome-scale metabolic model of an organism or community that the file does not name. It holds 106 reactions and 50 genes.
The model file names no subsystems; reactions are grouped by the subsystem or pathway that their identifiers have in BiGG, VMH, KEGG or MetaCyc, so a group may be only a fragment of its pathway.

1. 2',3'-cyclic-nucleotide phosphodiesterase (UMP) (periplasm), EC 3.1.4.16
   2',3'-Cyclic UMP + H2O => 3'-UMP + H+  (periplasm)
   Genes: NZ_AP025240_1_2730

2. 3'-nucleotidase (UMP) (periplasm), EC 3.1.3.6
   3'-UMP + H2O => Phosphate + Uridine  (periplasm)
   Genes: NZ_AP025240_1_2730

3. 2',3'-cyclic-nucleotide phosphodiesterase (CMP) (periplasm), EC 3.1.4.16
   2',3'-Cyclic CMP + H2O => 3'-cmp + H+  (periplasm)
   Genes: NZ_AP025240_1_2730

4. 3'-nucleotidase (CMP) (periplasm), EC 3.1.3.6
   3'-cmp + H2O => Cytidine + Phosphate  (periplasm)
   Genes: NZ_AP025240_1_2730

5. 2',3'-cyclic-nucleotide phosphodiesterase (AMP) (periplasm), EC 3.1.4.16
   2',3'-Cyclic AMP + H2O => 3'-AMP + H+  (periplasm)
   Genes: NZ_AP025240_1_2730

6. 3'-nucleotidase (AMP) (periplasm), EC 3.1.3.6
   3'-AMP + H2O => Adenosine + Phosphate  (periplasm)
   Genes: NZ_AP025240_1_2730

7. 2',3'-cyclic-nucleotide phosphodiesterase (GMP) (periplasm), EC 3.1.4.16
   2',3'-Cyclic GMP + H2O => 3'-GMP + H+  (periplasm)
   Genes: NZ_AP025240_1_2730

8. 3'-nucleotidase (GMP) (periplasm), EC 3.1.3.6
   3'-GMP + H2O => Guanosine + Phosphate  (periplasm)
   Genes: NZ_AP025240_1_2730

9. Adenylate kinase, EC 2.7.4.3
   AMP + ATP <=> 2 ADP  (cytosol)
   Genes: NZ_AP025240_1_1710

10. Adentylate kinase (GTP), EC 2.7.4.4
   AMP + GTP <=> ADP + GDP  (cytosol)
   Genes: NZ_AP025240_1_1672 or NZ_AP025240_1_1710

11. AMP nucleosidase, EC 3.2.2.4
   AMP + H2O => Adenine + Alpha-D-Ribose 5-phosphate  (cytosol)
   Genes: NZ_AP025240_1_3387

12. Adenine phosphoribosyltransferase, EC 2.4.2.8
   Adenine + 5-Phospho-alpha-D-ribose 1-diphosphate => AMP + Diphosphate  (cytosol)
   Genes: NZ_AP025240_1_1316

13. Purine-nucleoside phosphorylase (Adenosine), EC 2.4.2.1
   Adenosine + Phosphate <=> Adenine + Alpha-D-Ribose 1-phosphate  (cytosol)
   Genes: NZ_AP025240_1_1633 or NZ_AP025240_1_3633

14. Purine-nucleoside phosphorylase (Deoxyadenosine), EC 2.4.2.1
   Deoxyadenosine + Phosphate <=> 2-Deoxy-D-ribose 1-phosphate + Adenine  (cytosol)
   Genes: NZ_AP025240_1_1633 or NZ_AP025240_1_3633

15. Deoxyuridine phosphorylase, EC 2.4.2.4
   Deoxyuridine + Phosphate <=> 2-Deoxy-D-ribose 1-phosphate + Uracil  (cytosol)
   Genes: NZ_AP025240_1_1633 or NZ_AP025240_1_3633

16. Purine-nucleoside phosphorylase (Deoxyguanosine), EC 2.4.2.4
   Deoxyguanosine + Phosphate <=> 2-Deoxy-D-ribose 1-phosphate + Guanine  (cytosol)
   Genes: NZ_AP025240_1_1633 or NZ_AP025240_1_3633

17. Purine-nucleoside phosphorylase (Deoxyinosine), EC 2.4.2.4
   Deoxyinosine + Phosphate <=> 2-Deoxy-D-ribose 1-phosphate + Hypoxanthine  (cytosol)
   Genes: NZ_AP025240_1_1633 or NZ_AP025240_1_3633

18. Hypoxanthine phosphoribosyltransferase (Hypoxanthine), EC 2.4.2.8
   Hypoxanthine + 5-Phospho-alpha-D-ribose 1-diphosphate => IMP + Diphosphate  (cytosol)
   Genes: NZ_AP025240_1_1709

19. Purine-nucleoside phosphorylase (Inosine), EC 2.4.2.15
   Inosine + Phosphate <=> Hypoxanthine + Alpha-D-Ribose 1-phosphate  (cytosol)
   Genes: NZ_AP025240_1_1633 or NZ_AP025240_1_3633

20. Purine-nucleoside phosphorylase (Guanosine), EC 2.4.2.15
   Guanosine + Phosphate <=> Guanine + Alpha-D-Ribose 1-phosphate  (cytosol)
   Genes: NZ_AP025240_1_1633 or NZ_AP025240_1_3633

21. Guanine deaminase, EC 3.5.4.3
   Guanine + H+ + H2O => Ammonium + Xanthine  (cytosol)
   Genes: NZ_AP025240_1_1915

22. Purine-nucleoside phosphorylase (Xanthosine), EC 2.4.2.1
   Phosphate + Xanthosine <=> Alpha-D-Ribose 1-phosphate + Xanthine  (cytosol)
   Genes: NZ_AP025240_1_1633 or NZ_AP025240_1_3633

23. Xanthine phosphoribosyltransferase, EC 2.4.2.8
   5-Phospho-alpha-D-ribose 1-diphosphate + Xanthine => Diphosphate + Xanthosine 5'-phosphate  (cytosol)
   Genes: NZ_AP025240_1_2524

24. 5'-nucleotidase (XMP), EC 3.1.3.5
   H2O + Xanthosine 5'-phosphate => Phosphate + Xanthosine  (cytosol)
   Genes: NZ_AP025240_1_2730

25. Guanine phosphoribosyltransferase, EC 2.4.2.8
   Guanine + 5-Phospho-alpha-D-ribose 1-diphosphate => GMP + Diphosphate  (cytosol)
   Genes: NZ_AP025240_1_1316 or NZ_AP025240_1_1709

26. Guanylate kinase (GMP:ATP), EC 2.7.4.8
   ATP + GMP <=> ADP + GDP  (cytosol)
   Genes: NZ_AP025240_1_1672

27. 5'-nucleotidase (GMP), EC 3.1.3.5
   GMP + H2O => Guanosine + Phosphate  (cytosol)
   Genes: NZ_AP025240_1_2730

28. Dihydrouracil dehydrogenase (NAD), EC 1.3.1.1
   5,6-dihydrouracil + NAD+ <=> H+ + NADH + Uracil  (cytosol)
   Genes: NZ_AP025240_1_1183

29. Uracil phosphoribosyltransferase, EC 2.4.2.9
   5-Phospho-alpha-D-ribose 1-diphosphate + Uracil => Diphosphate + UMP  (cytosol)
   Genes: NZ_AP025240_1_1080

30. 5'-nucleotidase (UMP), EC 3.1.3.5
   H2O + UMP => Phosphate + Uridine  (cytosol)
   Genes: NZ_AP025240_1_1822 or NZ_AP025240_1_2730

31. Uridine kinase  ATPUridine, EC 2.7.1.48
   ATP + Uridine => ADP + H+ + UMP  (cytosol)
   Genes: NZ_AP025240_1_1555 or NZ_AP025240_1_2350

32. UMP kinase, EC 2.7.4.4
   ATP + UMP <=> ADP + UDP  (cytosol)
   Genes: NZ_AP025240_1_1852 or NZ_AP025240_1_1923 or NZ_AP025240_1_2831

33. Uridine kinase (GTP:Uridine), EC 2.7.1.48
   GTP + Uridine => GDP + H+ + UMP  (cytosol)
   Genes: NZ_AP025240_1_1555 or NZ_AP025240_1_2350

34. Ap4A synthetase, EC 2.7.7
   2 ATP + H+ => P1,P4-Bis(5'-adenosyl) tetraphosphate + Diphosphate  (cytosol)
   Genes: NZ_AP025240_1_4062

35. Ap4A hydrolase, EC 3.6.1.41
   P1,P4-Bis(5'-adenosyl) tetraphosphate + H2O => 2 ADP + 2 H+  (cytosol)

36. ATP amine hydrolysis (spontaneous), EC 3.5.4.18
   ATP + H+ + H2O => ITP + Ammonium  (cytosol)
   Genes: none (spontaneous)

37. Adentylate kinase (ITP)
   AMP + ITP <=> ADP + IDP  (cytosol)
   Genes: NZ_AP025240_1_1710

38. Nucleoside-triphosphatase (ITP), EC 3.6.1.5
   H2O + ITP => H+ + IDP + Phosphate  (cytosol)
   Genes: NZ_AP025240_1_1844

39. Nucleoside triphosphate pyrophosphorylase (itp), EC 3.6.1.8
   H2O + ITP => H+ + IMP + Diphosphate  (cytosol)
   Genes: NZ_AP025240_1_1249 or NZ_AP025240_1_2568

40. Cytosine deaminase, EC 3.5.4.1
   Cytosine + H+ + H2O => Ammonium + Uracil  (cytosol)
   Genes: NZ_AP025240_1_1859

41. Cytidylate kinase (CMP), EC 2.7.4.25
   ATP + CMP <=> ADP + CDP  (cytosol)
   Genes: NZ_AP025240_1_1923 or NZ_AP025240_1_2831

42. Nucleoside-diphosphate kinase (ATP:CDP), EC 2.7.4.6
   ATP + CDP <=> ADP + CTP  (cytosol)
   Genes: NZ_AP025240_1_521

43. Nucleoside-triphosphatase (CTP), EC 3.6.1.5
   CTP + H2O => CDP + H+ + Phosphate  (cytosol)
   Genes: NZ_AP025240_1_1844

44. Ribonucleoside-diphosphate reductase (CDP), EC 1.17.4.1
   CDP + Reduced thioredoxin => DCDP + H2O + Oxidized thioredoxin  (cytosol)
   Genes: NZ_AP025240_1_1435 or NZ_AP025240_1_1864 or NZ_AP025240_1_2132 or NZ_AP025240_1_2360 or NZ_AP025240_1_2541 or NZ_AP025240_1_3 or NZ_AP025240_1_3224 or (NZ_AP025240_1_3224 and NZ_AP025240_1_3225)

45. Cytidylate kinase (dCMP), EC 2.7.4.25
   ATP + DCMP <=> ADP + DCDP  (cytosol)
   Genes: NZ_AP025240_1_1923

46. Nucleoside-diphosphate kinase (ATP:dCDP), EC 2.7.4.6
   ATP + DCDP <=> ADP + DCTP  (cytosol)
   Genes: NZ_AP025240_1_521

47. Nucleoside triphosphate pyrophosphorylase (dctp), EC 3.6.1.65
   DCTP + H2O => DCMP + H+ + Diphosphate  (cytosol)
   Genes: NZ_AP025240_1_2568

48. 5'-nucleotidase (dCMP), EC 3.1.3.89
   DCMP + H2O => Deoxycytidine + Phosphate  (cytosol)
   Genes: NZ_AP025240_1_2730

49. Deoxycytidine deaminase, EC 3.5.4.5
   Deoxycytidine + H+ + H2O => Deoxyuridine + Ammonium  (cytosol)
   Genes: NZ_AP025240_1_2309

50. Deoxyuridine kinase (ATP:Deoxyuridine), EC 2.7.1.21
   ATP + Deoxyuridine => ADP + DUMP + H+  (cytosol)
   Genes: NZ_AP025240_1_1819

51. 5'-nucleotidase (dUMP), EC 3.1.3.89
   DUMP + H2O => Deoxyuridine + Phosphate  (cytosol)
   Genes: NZ_AP025240_1_1822 or NZ_AP025240_1_2730

52. Thymidylate synthase, EC 2.1.1.45
   DUMP + 5,10-Methylenetetrahydrofolate => 7,8-Dihydrofolate + DTMP  (cytosol)
   Genes: NZ_AP025240_1_1936

53. DTMP kinase, EC 2.7.4.9
   ATP + DTMP <=> ADP + DTDP  (cytosol)

54. Nucleoside-diphosphate kinase (ATP:dTDP), EC 2.7.4.6
   ATP + DTDP <=> ADP + DTTP  (cytosol)
   Genes: NZ_AP025240_1_521

55. Nucleoside triphosphate pyrophosphorylase (dttp), EC 3.6.1.19
   DTTP + H2O => DTMP + H+ + Diphosphate  (cytosol)
   Genes: NZ_AP025240_1_2568

56. 5'-nucleotidase (dTMP), EC 3.1.3.89
   DTMP + H2O => Phosphate + Thymidine  (cytosol)
   Genes: NZ_AP025240_1_1822 or NZ_AP025240_1_2730

57. Thymidine kinase (ATP:thymidine), EC 2.7.1.21
   ATP + Thymidine => ADP + DTMP + H+  (cytosol)
   Genes: NZ_AP025240_1_1819

58. Uridylate kinase (dUMP), EC 2.7.4.9
   ATP + DUMP <=> ADP + DUDP  (cytosol)
   Genes: NZ_AP025240_1_1852 or NZ_AP025240_1_1923

59. Nucleoside-diphosphate kinase (ATP:dUDP), EC 2.7.4.6
   ATP + DUDP <=> ADP + DUTP  (cytosol)
   Genes: NZ_AP025240_1_521

60. DUTP diphosphatase, EC 3.6.1.23
   DUTP + H2O => DUMP + H+ + Diphosphate  (cytosol)
   Genes: NZ_AP025240_1_1540

61. Nucleoside triphosphate pyrophosphorylase (ctp), EC 3.6.1.8
   CTP + H2O => CMP + H+ + Diphosphate  (cytosol)
   Genes: NZ_AP025240_1_2568

62. Ribonucleoside triphosphate reductase  CTP, EC 1.17.4.2
   CTP + Reduced thioredoxin => DCTP + H2O + Oxidized thioredoxin  (cytosol)
   Genes: NZ_AP025240_1_1682 or NZ_AP025240_1_2132 or NZ_AP025240_1_2360 or NZ_AP025240_1_2541

63. Ribonucleoside-triphosphate reductase (CTP) (flavodoxin)
   CTP + Flavodoxin (reduced) - obsolete => DCTP + H2O + Flavodoxin (oxidized) - obsolete  (cytosol)
   Genes: NZ_AP025240_1_1681 or NZ_AP025240_1_3289 or (NZ_AP025240_1_1681 and NZ_AP025240_1_3289)

64. Ribonucleoside-triphosphate reductase (CTP) (flavodoxin)
   CTP + 2 Flavodoxin reduced + 2 H+ => DCTP + 2 Flavodoxin semi oxidized + H2O  (cytosol)
   Genes: NZ_AP025240_1_1681 or NZ_AP025240_1_3289 or (NZ_AP025240_1_1681 and NZ_AP025240_1_3289)

65. Diguanylate cyclase
   2 GTP => 2 Diphosphate + Cyclic diguanosine monophosphate  (cytosol)
   Genes: NZ_AP025240_1_1076 or NZ_AP025240_1_1253 or NZ_AP025240_1_3928 or NZ_AP025240_1_435 or NZ_AP025240_1_749

66. GTP amine hydrolysis (spontaneous)
   GTP + H+ + H2O => Ammonium + XTP  (cytosol)
   Genes: none (spontaneous)

67. Nucleoside triphosphate pyrophosphorylase (xtp), EC 3.6.1.66
   H2O + XTP => H+ + Diphosphate + Xanthosine 5'-phosphate  (cytosol)
   Genes: NZ_AP025240_1_1249

68. Linear diguanylate phosphodiesterase
   H2O + 5-Phosphoguanylyl(3->5)guanosine => 2 GMP + H+  (cytosol)

69. Malonic semialdehyde reductase, EC 1.1.1.298
   H+ + Malonate semialdehyde + NADPH => 3-Hydroxypropanoate + NADP+  (cytosol)
   Genes: NZ_AP025240_1_2478

70. Nucleoside-diphosphate kinase (ATP:GDP), EC 2.7.4.6
   ATP + GDP <=> ADP + GTP  (cytosol)
   Genes: NZ_AP025240_1_521

71. Nucleoside-diphosphate kinase (ATP:UDP), EC 2.7.4.6
   ATP + UDP <=> ADP + UTP  (cytosol)
   Genes: NZ_AP025240_1_521

72. Nucleoside triphosphate pyrophosphorylase (utp), EC 3.6.1.8
   H2O + UTP => H+ + Diphosphate + UMP  (cytosol)
   Genes: NZ_AP025240_1_2568

73. Ribonucleoside triphosphate reductase  UTP, EC 1.17.4.2
   Reduced thioredoxin + UTP => DUTP + H2O + Oxidized thioredoxin  (cytosol)
   Genes: NZ_AP025240_1_1682 or NZ_AP025240_1_2132 or NZ_AP025240_1_2360 or NZ_AP025240_1_2541

74. Ribonucleoside-triphosphate reductase (UTP) (flavodoxin)
   UTP + Flavodoxin (reduced) - obsolete => DUTP + H2O + Flavodoxin (oxidized) - obsolete  (cytosol)
   Genes: NZ_AP025240_1_1681 or NZ_AP025240_1_3289 or (NZ_AP025240_1_1681 and NZ_AP025240_1_3289)

75. Ribonucleoside-triphosphate reductase (UTP) (flavodoxin)
   2 Flavodoxin reduced + 2 H+ + UTP => DUTP + 2 Flavodoxin semi oxidized + H2O  (cytosol)
   Genes: NZ_AP025240_1_1681 or NZ_AP025240_1_3289 or (NZ_AP025240_1_1681 and NZ_AP025240_1_3289)

76. Nicotinate-nucleotide adenylyltransferase, EC 2.7.7.18
   ATP + H+ + Nicotinate D-ribonucleotide <=> Deamino-NAD+ + Diphosphate  (cytosol)
   Genes: NZ_AP025240_1_1670

77. 5'-nucleotidase (CMP), EC 3.1.3.91
   CMP + H2O => Cytidine + Phosphate  (cytosol)
   Genes: NZ_AP025240_1_2730

78. Cytidine deaminase, EC 3.5.4.5
   Cytidine + H+ + H2O => Ammonium + Uridine  (cytosol)
   Genes: NZ_AP025240_1_2309

79. ATP:cytidine 5'-phosphotransferase, EC 2.7.1.48
   ATP + Cytidine => ADP + CMP + H+  (cytosol)
   Genes: NZ_AP025240_1_2350

80. Cytidine kinase (GTP), EC 2.7.1.48
   Cytidine + GTP => CMP + GDP + H+  (cytosol)
   Genes: NZ_AP025240_1_1555 or NZ_AP025240_1_2350

81. 5'-nucleotidase (AMP), EC 3.1.3.5
   AMP + H2O => Adenosine + Phosphate  (cytosol)
   Genes: NZ_AP025240_1_2730

82. Adenosine kinase, EC 2.7.1.74
   Adenosine + ATP => ADP + AMP + H+  (cytosol)
   Genes: NZ_AP025240_1_1710 or NZ_AP025240_1_2601

83. Nucleoside-triphosphatase (GTP), EC 3.6.5.6
   GTP + H2O => GDP + H+ + Phosphate  (cytosol)
   Genes: NZ_AP025240_1_1844

84. Nucleoside triphosphate pyrophosphorylase (gtp), EC 3.6.1.8
   GTP + H2O => GMP + H+ + Diphosphate  (cytosol)
   Genes: NZ_AP025240_1_2568

85. Nucleoside triphosphate pyrophosphorylase (atp), EC 3.6.1.8
   ATP + H2O => AMP + H+ + Diphosphate  (cytosol)
   Genes: NZ_AP025240_1_2568

86. Ribonucleoside-diphosphate reductase (ADP), EC 1.17.4.1
   ADP + Reduced thioredoxin => DADP + H2O + Oxidized thioredoxin  (cytosol)
   Genes: NZ_AP025240_1_1435 or NZ_AP025240_1_1864 or NZ_AP025240_1_2132 or NZ_AP025240_1_2360 or NZ_AP025240_1_2541 or NZ_AP025240_1_3 or NZ_AP025240_1_3224 or (NZ_AP025240_1_3224 and NZ_AP025240_1_3225)

87. Deoxyadenylate kinase, EC 2.7.4.3
   ATP + DAMP <=> ADP + DADP  (cytosol)
   Genes: NZ_AP025240_1_1684 or NZ_AP025240_1_1710

88. Nucleoside-diphosphate kinase (ATP:dADP), EC 2.7.4.6
   ATP + DADP <=> ADP + DATP  (cytosol)
   Genes: NZ_AP025240_1_521

89. DATP amine hydrolysis (spontaneous)
   DATP + H+ + H2O => DITP + Ammonium  (cytosol)
   Genes: none (spontaneous)

90. Nucleoside triphosphate pyrophosphorylase (ditp), EC 3.6.1.66
   DITP + H2O => DIMP + H+ + Diphosphate  (cytosol)
   Genes: NZ_AP025240_1_1249 or NZ_AP025240_1_2568

91. 5'-nucleotidase (dIMP)
   DIMP + H2O => Deoxyinosine + Phosphate  (cytosol)

92. Nucleoside triphosphate pyrophosphorylase (datp), EC 3.6.1.19
   DATP + H2O => DAMP + H+ + Diphosphate  (cytosol)
   Genes: NZ_AP025240_1_2568

93. 5'-nucleotidase (dAMP), EC 3.1.3.89
   DAMP + H2O => Deoxyadenosine + Phosphate  (cytosol)
   Genes: NZ_AP025240_1_2730

94. Ribonucleoside-diphosphate reductase (GDP), EC 1.17.4.1
   GDP + Reduced thioredoxin => DGDP + H2O + Oxidized thioredoxin  (cytosol)
   Genes: NZ_AP025240_1_1435 or NZ_AP025240_1_1864 or NZ_AP025240_1_2132 or NZ_AP025240_1_2360 or NZ_AP025240_1_2541 or NZ_AP025240_1_3 or NZ_AP025240_1_3224 or (NZ_AP025240_1_3224 and NZ_AP025240_1_3225)

95. Deoxyguanylate kinase (dGMP:ATP), EC 2.7.4.8
   ATP + DGMP <=> ADP + DGDP  (cytosol)
   Genes: NZ_AP025240_1_1672

96. Nucleoside-diphosphate kinase (ATP:dGDP), EC 2.7.4.6
   ATP + DGDP <=> ADP + DGTP  (cytosol)
   Genes: NZ_AP025240_1_521

97. Nucleoside triphosphate pyrophosphorylase (dgtp), EC 3.6.1.19
   DGTP + H2O => DGMP + H+ + Diphosphate  (cytosol)
   Genes: NZ_AP025240_1_2568

98. 5'-nucleotidase (dGMP), EC 3.1.3.89
   DGMP + H2O => Deoxyguanosine + Phosphate  (cytosol)
   Genes: NZ_AP025240_1_2730

99. Nucleoside triphosphate tripolyhydrolase, EC 3.1.5.1
   DGTP + H2O => Deoxyguanosine + Inorganic triphosphate  (cytosol)
   Genes: NZ_AP025240_1_1536 or NZ_AP025240_1_1539

100. Ribonucleoside-diphosphate reductase (UDP), EC 1.17.4.1
   Reduced thioredoxin + UDP => DUDP + H2O + Oxidized thioredoxin  (cytosol)
   Genes: NZ_AP025240_1_1435 or NZ_AP025240_1_1864 or NZ_AP025240_1_2132 or NZ_AP025240_1_2360 or NZ_AP025240_1_2541 or NZ_AP025240_1_3 or NZ_AP025240_1_3224 or (NZ_AP025240_1_3224 and NZ_AP025240_1_3225)

101. Ribonucleoside triphosphate reductase  ATP, EC 1.17.4.2
   ATP + Reduced thioredoxin => DATP + H2O + Oxidized thioredoxin  (cytosol)
   Genes: NZ_AP025240_1_1682 or NZ_AP025240_1_2132 or NZ_AP025240_1_2360 or NZ_AP025240_1_2541

102. Ribonucleoside-triphosphate reductase (ATP) (flavodoxin)
   ATP + Flavodoxin (reduced) - obsolete => DATP + H2O + Flavodoxin (oxidized) - obsolete  (cytosol)
   Genes: NZ_AP025240_1_1681 or NZ_AP025240_1_3289 or (NZ_AP025240_1_1681 and NZ_AP025240_1_3289)

103. Ribonucleoside-triphosphate reductase (ATP) (flavodoxin)
   ATP + 2 Flavodoxin reduced + 2 H+ => DATP + 2 Flavodoxin semi oxidized + H2O  (cytosol)
   Genes: NZ_AP025240_1_1681 or NZ_AP025240_1_3289 or (NZ_AP025240_1_1681 and NZ_AP025240_1_3289)

104. Ribonucleoside triphosphate reductase  GTP, EC 1.17.4.2
   GTP + Reduced thioredoxin => DGTP + H2O + Oxidized thioredoxin  (cytosol)
   Genes: NZ_AP025240_1_1682 or NZ_AP025240_1_2132 or NZ_AP025240_1_2360 or NZ_AP025240_1_2541

105. Ribonucleoside-triphosphate reductase (GTP) (flavodoxin)
   GTP + Flavodoxin (reduced) - obsolete => DGTP + H2O + Flavodoxin (oxidized) - obsolete  (cytosol)
   Genes: NZ_AP025240_1_1681 or NZ_AP025240_1_3289 or (NZ_AP025240_1_1681 and NZ_AP025240_1_3289)

106. Ribonucleoside-triphosphate reductase (GTP) (flavodoxin)
   2 Flavodoxin reduced + GTP + 2 H+ => DGTP + 2 Flavodoxin semi oxidized + H2O  (cytosol)
   Genes: NZ_AP025240_1_1681 or NZ_AP025240_1_3289 or (NZ_AP025240_1_1681 and NZ_AP025240_1_3289)